tetrapyrrole biosynthesis I (from glutamate) in Pseudomonas putida KT2440
Subsystem of Generated from BioCyc Pathway/Genome Database (SystemsBioinformatics/pub-data), a genome-scale metabolic model of Pseudomonas putida KT2440. It holds 5 reactions and 6 genes.

1. GLUTRNAREDUCT-RXN, EC 1.2.1.70
   an L-glutamyl-[tRNAGlu] + NADPH + H+ => (S)-4-amino-5-oxopentanoate + a tRNAglu + NADP+  (CCO-CYTOSOL)
   Genes: PP_0732
   Note: BIOCYC: GLUTRNAREDUCT-RXN

2. (S)-4-Amino-5-oxopentanoate 4,5-aminomutase, EC 5.4.3.8
   (S)-4-amino-5-oxopentanoate => 5-aminolevulinate  (CCO-CYTOSOL)
   Genes: PP_4784
   Note: BIOCYC: GSAAMINOTRANS-RXN

3. 5-Aminolevulinate hydro-lyase(adding 5-aminolevulinate and, EC 4.2.1.24
   2 5-aminolevulinate => porphobilinogen + 2 H2O + H+  (CCO-CYTOSOL)
   Genes: (PP_2913) or (PP_3322)
   Note: BIOCYC: PORPHOBILSYNTH-RXN

4. Porphobilinogen ammonia-lyase (polymerizing), EC 2.5.1.61
   4 porphobilinogen + H2O => preuroporphyrinogen + 4 ammonium  (CCO-CYTOSOL)
   Genes: PP_0186
   Note: BIOCYC: OHMETHYLBILANESYN-RXN

5. Hydroxymethylbilane hydro-lyase(cyclizing), EC 4.2.1.75
   preuroporphyrinogen => uroporphyrinogen-III + H2O  (CCO-CYTOSOL)
   Genes: PP_0187
   Note: BIOCYC: UROGENIIISYN-RXN

Genes: PP_0187, PP_0186, PP_2913, PP_3322, PP_4784, PP_0732